One subsystem of Lactobacillus crispatus strain UMNLC18 (Tjmoutinho/Lactobacillus), a genome-scale metabolic model of Lactobacillus crispatus: 9 reactions and 4 genes.
The model file names no subsystems; reactions are grouped by the subsystem or pathway that their identifiers have in BiGG, VMH, KEGG or MetaCyc, so a group may be only a fragment of its pathway.

1. ATP:pantothenate 4'-phosphotransferase, EC 2.7.1.33
   ATP + PAN <-> ADP + H+ + 4-phosphopantothenate  (cytosol)
   Genes: 47770__SBML_DOTRSBML_DOT__peg_._1342 or 47770__SBML_DOTRSBML_DOT__peg_._1342

2. (R)-4'-Phosphopantothenate:L-cysteine ligase, EC 6.3.2.5
   CTP + L-Cysteine + 4-phosphopantothenate -> PPi + CMP + 2 H+ + (R)-4'-Phosphopantothenoyl-L-cysteine  (cytosol)
   Genes: 47770__SBML_DOTRSBML_DOT__peg_._897

3. ATP:pantothenate 4'-phosphotransferase, EC 2.7.1.33
   ATP + N-Pantothenoylcysteine <-> ADP + H+ + (R)-4'-Phosphopantothenoyl-L-cysteine  (cytosol)
   Genes: 47770__SBML_DOTRSBML_DOT__peg_._1342

4. N-[(R)-4'-Phosphopantothenoyl]-L-cysteine carboxy-lyase, EC 4.1.1.36
   H+ + (R)-4'-Phosphopantothenoyl-L-cysteine -> CO2 + Phosphopantetheine  (cytosol)
   Genes: 47770__SBML_DOTRSBML_DOT__peg_._897 and 47770__SBML_DOTRSBML_DOT__peg_._897

5. ATP:pantetheine-4'-phosphate adenylyltransferase, EC 2.7.7.3
   ATP + Phosphopantetheine <-> PPi + Dephospho-CoA  (cytosol)
   Genes: 47770__SBML_DOTRSBML_DOT__peg_._417

6. ATP:dephospho-CoA 3'-phosphotransferase, EC 2.7.1.24
   ATP + Dephospho-CoA -> ADP + CoA + H+  (cytosol)
   Genes: 47770__SBML_DOTRSBML_DOT__peg_._1128

7. ATP:pantothenate 4'-phosphotransferase, EC 2.7.1.33, 2.7.1.34
   ATP + Pantetheine <-> ADP + H+ + Phosphopantetheine  (cytosol)
   Genes: 47770__SBML_DOTRSBML_DOT__peg_._1342

8. (R)-4'-Phosphopantothenate:L-cysteine ligase, EC 6.3.2.5, 6.3.2.51
   ATP + L-Cysteine + 4-phosphopantothenate -> PPi + AMP + 2 H+ + (R)-4'-Phosphopantothenoyl-L-cysteine  (cytosol)
   Genes: 47770__SBML_DOTRSBML_DOT__peg_._897

9. CoA:apo-[acyl-carrier-protein] pantetheinephosphotransferase, EC 2.7.8.-, 2.7.8.7
   CoA + apo-ACP -> Adenosine 3-5-bisphosphate + ACP  (cytosol)

Genes: 47770__SBML_DOTRSBML_DOT__peg_._897, 47770__SBML_DOTRSBML_DOT__peg_._1128, 47770__SBML_DOTRSBML_DOT__peg_._417, 47770__SBML_DOTRSBML_DOT__peg_._1342

Subsystem: Pantothenate and CoA biosynthesis